CH (cumbof/muODE): L-tyrosine degradation V (Stickland reaction)
Organism: an organism or community that the file does not name
12 reactions and 2 genes.

1. methionine aminotransferase, EC 2.6.1.1, 2.6.1.57, 2.6.1.5, 2.6.1.27
   L-Tyrosine + 4-methylthio 2-oxobutyrate ⇌ L-Methionine + p-hydroxyphenylpyruvate  (cytosol)
   Genes: CP036523_1_1807 or CP036523_1_2234

2. 2-keto-4-methylthiobutyrate transamination, EC 2.6.1.1, 2.6.1.57, 2.6.1.27
   L-Glutamate + 4-methylthio 2-oxobutyrate ⇌ L-Methionine + 2-Oxoglutarate  (cytosol)
   Genes: CP036523_1_1807 or CP036523_1_2234
   KEGG R07396; MetaNetX MNXR95923

3. L-Aspartate:2-oxoglutarate aminotransferase, EC 2.6.1.1, 2.6.1.57, 2.6.1.27
   2-Oxoglutarate + L-Aspartate ⇌ Oxaloacetate + L-Glutamate  (cytosol)
   Genes: CP036523_1_1807 or CP036523_1_2234
   KEGG R00355; MetaNetX MNXR96079

4. L-Tryptophan:2-oxoglutarate aminotransferase, EC 2.6.1.1, 2.6.1.57, 2.6.1.27
   2-Oxoglutarate + L-Tryptophan ⇌ L-Glutamate + Indolepyruvate  (cytosol)
   Genes: CP036523_1_1807 or CP036523_1_2234
   KEGG R00684; MetaNetX MNXR104947

5. L-Phenylalanine:2-oxoglutarate aminotransferase, EC 2.6.1.1, 2.6.1.57, 2.6.1.27
   2-Oxoglutarate + L-Phenylalanine ⇌ L-Glutamate + Phenylpyruvate  (cytosol)
   Genes: CP036523_1_1807 or CP036523_1_2234
   MetaNetX MNXR102631

6. L-Tyrosine:2-oxoglutarate aminotransferase, EC 2.6.1.1, 2.6.1.57, 2.6.1.27
   2-Oxoglutarate + L-Tyrosine ⇌ L-Glutamate + p-hydroxyphenylpyruvate  (cytosol)
   Genes: CP036523_1_1807 or CP036523_1_2234
   KEGG R00734; MetaNetX MNXR105000

7. L-Cysteine:2-oxoglutarate aminotransferase, EC 2.6.1.1, 2.6.1.57, 2.6.1.27
   2-Oxoglutarate + L-Cysteine ⇌ L-Glutamate + Mercaptopyruvate  (cytosol)
   Genes: CP036523_1_1807 or CP036523_1_2234
   KEGG R00895, R00896; MetaNetX MNXR96990

8. L-Cysteate:2-oxoglutarate aminotransferase, EC 2.6.1.1, 2.6.1.57, 2.6.1.27
   2-Oxoglutarate + L-Cysteate ⇌ L-Glutamate + 3-Sulfopyruvate  (cytosol)
   Genes: CP036523_1_1807 or CP036523_1_2234
   KEGG R02433; MetaNetX MNXR95161

9. 3-Sulfino-L-alanine:2-oxoglutarate aminotransferase, EC 2.6.1.1, 2.6.1.57, 2.6.1.27
   2-Oxoglutarate + 3-Sulfinoalanine ⇌ L-Glutamate + 3-Sulfinopyruvate  (cytosol)
   Genes: CP036523_1_1807 or CP036523_1_2234
   KEGG R02619; MetaNetX MNXR107620

10. 5-Hydroxy-L-tryptophan:2-oxoglutarate aminotransferase, EC 2.6.1.1, 2.6.1.57, 2.6.1.27
   2-Oxoglutarate + 5-Hydroxy-L-tryptophan ⇌ L-Glutamate + 5-Hydroxyindolepyruvate  (cytosol)
   Genes: CP036523_1_1807 or CP036523_1_2234
   MetaNetX MNXR107675

11. L-erythro-4-Hydroxyglutamate:2-oxoglutarate aminotransferase, EC 2.6.1.1, 2.6.1.57, 2.6.1.27
   2-Oxoglutarate + (2S,4R)-2-amino-4-hydroxypentanedioate ⇌ L-Glutamate + (2R)-2-hydroxy-4-oxopentanedioate  (cytosol)
   Genes: CP036523_1_1807 or CP036523_1_2234

12. L-arogenate:2-oxoglutarate aminotransferase, EC 2.6.1.1, 2.6.1.57, 2.6.1.27
   Oxaloacetate + Pretyrosine ⇌ L-Aspartate + Prephenate  (cytosol)
   Genes: CP036523_1_1807 or CP036523_1_2234
   KEGG R01731; MetaNetX MNXR107146